One subsystem of Path2Models BMID000000141334, a genome-scale metabolic model of Fusobacterium nucleatum subsp. nucleatum (strain ATCC 25586 / CIP 101130 / JCM 8532 / LMG 13131): 3 reactions and 6 genes.
The model assigns no subsystems; reactions are grouped by the KEGG pathway of their KEGG reaction, so a group may be only a fragment of its pathway. Arrows are two-way because the pipeline did not curate directions.

- CoA + 3-oxohexanoyl-CoA ⇌ acetyl-CoA(4-) + butanoyl-CoA in the intracellular. butanoyl-CoA:acetyl-CoA C-butanoyltransferase (EC 2.3.1.155, 2.3.1.16, 2.3.1.9), encoded by FN0495.
- H(+) + NADPH + trans-hex-2-enoyl-CoA ⇌ NADP(+) + hexanoyl-CoA in the intracellular. trans-Hex-2-enoyl-CoA reductase (EC 1.3.1.38, 1.3.1.8), encoded by FN0783 or FN1424 or FN1535.
- H2O + palmitoyl-CoA ⇌ H(+) + palmitate + CoA in the intracellular. Palmitoyl-CoA hydrolase (EC 3.1.2.2, 3.1.2.22), encoded by FN0867 or FN1122.

Genes: FN0495, FN0783, FN1424, FN1535, FN0867, FN1122

Subsystem: Fatty acid elongation